One subsystem of CC (cumbof/muODE), a genome-scale metabolic model of an organism or community that the file does not name: 8 reactions and 5 genes.

1. 4-hydroxybenzaldehyde:NAD+ oxidoreductase, EC 1.2.1.28
   H2O + NAD + p-Hydroxybenzaldehyde <-> 2 H+ + NADH + 4-Hydroxybenzoate  (cytosol)
   Genes: CP102277_1_2266

2. Benzaldehyde:NAD+ oxidoreductase, EC 1.2.1.28
   H2O + NAD + Benzaldehyde <-> 2 H+ + NADH + Benzoate  (cytosol)
   Genes: CP102277_1_1872

3. Phenylethylalcohol:NAD+ oxidoreductase, EC 1.1.1.1
   NAD + 2-phenylethanol <-> H+ + NADH + alpha-Tolualdehyde  (cytosol)
   Genes: CP102277_1_1057 or CP102277_1_1377 or CP102277_1_2149

4. 4-Hydroxyphenylethanol:NAD+ oxidoreductase, EC 1.1.1.1
   NAD + Tyrosol <-> H+ + NADH + 4-Hydroxyphenylacetaldehyde  (cytosol)
   Genes: CP102277_1_1057 or CP102277_1_1377 or CP102277_1_2149

5. p-Methylbenzaldehyde:NADP+ oxidoreductase, EC 1.2.1.7
   H2O + NADP + p-Tolualdehyde <-> 2 H+ + NADPH + Toluate  (cytosol)
   Genes: CP102277_1_1872

6. rxn03934, EC 1.2.1.7
   H2O + NADP + o-Tolualdehyde <-> 2 H+ + NADPH + o-Toluate  (cytosol)
   Genes: CP102277_1_1872

7. rxn03935, EC 1.2.1.7
   H2O + NADP + m-Tolualdehyde <-> 2 H+ + NADPH + m-toluate  (cytosol)
   Genes: CP102277_1_1872

8. 3-hydroxybenzaldehyde:NAD+ oxidoreductase, EC 1.2.1.28
   H2O + NAD + 3-Hydroxybenzaldehyde <-> 2 H+ + NADH + 3-Hydroxybenzoate  (cytosol)
   Genes: CP102277_1_2266

Subsystem: 3-chlorotoluene degradation II